Gut microbiome atlas model msp_0654: Reactions with no subsystem (part 2 of 3)
Organism: Firmicutes bacterium CAG:103 (metagenomic species pangenome msp_0654)
480 reactions.

- H+ + dATP + 3-Phosphoglycerate ⇌ dADP + 1,3-Bisphospho-D-glycerate in the cytosol. rxn90003 (EC 2.7.2.3), no gene assigned.
- H+ + 3-Phosphoglycerate + dGTP ⇌ 1,3-Bisphospho-D-glycerate + dGDP in the cytosol. rxn90002 (EC 2.7.2.3), no gene assigned.
- CTP + Mevalonic acid → CDP + 5-phosphomevalonate in the cytosol. mevalonate kinase (ctp) (EC 2.7.1.36), no gene assigned.
- CTP + L-Cysteine + 4-phosphopantothenate → Phosphate + H+ + CDP + (R)-4'-Phosphopantothenoyl-L-cysteine in the cytosol. phosphopantothenate-cysteine ligase (EC 6.3.2.5), no gene assigned.
- H2O + cellobiose 6-phoshate → D-Glucose + D-glucose-6-phosphate in the cytosol. 6-Phospho-beta-D-glucosyl-(1,4)-D-gluxose glucohydrolase (EC 3.2.1.86), no gene assigned.
- Maltose + Maltohexaose ⇌ D-Glucose + Maltoheptaose in the cytosol. Amylomaltase (maltohexaose) (EC 2.4.1.25), no gene assigned.
- ATP + D-Glucose → ADP + beta-D-Glucose 6-phosphate in the cytosol. Glucokinase (EC 2.7.1.2), no gene assigned.
- H2O + alpha-Methyl-D-glucoside ⇌ D-Glucose + Methanol in the cytosol. beta-glucosidase (methyl-alpha-D-glucoside) (EC 3.2.1.21), no gene assigned.
- H2O + beta-Methylglucoside ⇌ D-Glucose + Methanol in the cytosol. beta-glucosidase (EC 3.2.1.21), no gene assigned.
- H2O + Protein glutamate methyl ester ⇌ H+ + Methanol + Protein glutamate in the cytosol. Protein-L-glutamate-O4-methyl-ester acylhydrolase (EC 3.1.1.61), no gene assigned.
- S-Adenosyl-L-methionine + Protein glutamate → S-Adenosyl-homocysteine + Protein glutamate methyl ester in the cytosol. S-Adenosyl-L-methionine:protein-L-glutamate O-methyltransferase (EC 2.1.1.80), no gene assigned.
- H2O + Glycerophosphodiester → Alcohol + Glycerol-3-phosphate in the cytosol. Glycerophosphodiester glycerophosphohydrolase (EC 3.1.4.46), no gene assigned.
- Glycerol-3-phosphate + Dodecanoyl-ACP → ACP + 1-dodecanoyl-sn-glycerol 3-phosphate in the cytosol. glycerol-3-phosphate acyltransferase (C12:0) (EC 2.3.1.15), no gene assigned.
- CoA + Myristoyl-ACP ⇌ Myristoyl-CoA + ACP in the cytosol. tetradecanoyl-ACP:[acyl-carrier-protein] transferase (EC 2.3.1.1), no gene assigned.
- Glycerol-3-phosphate + Myristoyl-CoA → CoA + 1-tetradecanoyl-sn-glycerol 3-phosphate in the cytosol. myristoyl-glycerol-3-phosphate O-acyltransferase (EC 2.3.1.15), no gene assigned.
- Myristoyl-ACP + 1-tetradecanoyl-sn-glycerol 3-phosphate → ACP + 1,2-ditetradecanoyl-sn-glycerol 3-phosphate in the cytosol. 1-tetradecanoyl-sn-glycerol 3-phosphate O-acyltransferase (n-C14:0) (EC 2.3.1.51), no gene assigned.
- Tetradecenoyl-ACP + 1-tetradec-7-enoyl-sn-glycerol 3-phosphate ⇌ ACP + 1,2-ditetradec-7-enoyl-sn-glycerol 3-phosphate in the cytosol. 1-tetradec-7-enoyl-sn-glycerol 3-phosphate O-acyltransferase (n-C14:1) (EC 2.3.1.51), no gene assigned.
- Octadecenoyl-ACP + 1-octadec-11-enoyl-sn-glycerol 3-phosphate ⇌ ACP + 1,2-dioctadec-11-enoyl-sn-glycerol 3-phosphate in the cytosol. 1-octadec-7-enoyl-sn-glycerol 3-phosphate O-acyltransferase (n-C18:1) (EC 2.3.1.51), no gene assigned.
- Glycerol-3-phosphate + Tetradecenoyl-ACP ⇌ ACP + 1-tetradec-7-enoyl-sn-glycerol 3-phosphate in the cytosol. glycerol-3-phosphate acyltransferase (C14:1) (EC 2.3.1.15), no gene assigned.
- Glycerol-3-phosphate + Octadecenoyl-ACP ⇌ ACP + 1-octadec-11-enoyl-sn-glycerol 3-phosphate in the cytosol. glycerol-3-phosphate acyltransferase (C18:1) (EC 2.3.1.15), no gene assigned.
- 6 NADPH + 9 H+ + 3 Malonyl-acyl-carrierprotein- + Iso-C7:0 ACP ⇌ 3 H2O + 6 NADP + 3 CO2 + 3 ACP + Iso-C13:0 ACP in the cytosol. b-ketoacyl synthetase (Iso-C13:0) (EC 2.3.1.41), no gene assigned.
- 8 NADPH + 12 H+ + 4 Malonyl-acyl-carrierprotein- + Iso-C6:0 ACP ⇌ 4 H2O + 8 NADP + 4 CO2 + 4 ACP + Iso-C14:0 ACP in the cytosol. b-ketoacyl synthetase (Iso-C14:0) (EC 2.3.1.41), no gene assigned.
- 8 NADPH + 12 H+ + 4 Malonyl-acyl-carrierprotein- + Iso-C7:0 ACP ⇌ 4 H2O + 8 NADP + 4 CO2 + 4 ACP + iso-C15:0 ACP in the cytosol. b-ketoacyl synthetase (Iso-C15:0) (EC 2.3.1.41), no gene assigned.
- 10 NADPH + 15 H+ + 5 Malonyl-acyl-carrierprotein- + Fatty Acid (n-C5:0 ACP) ⇌ 5 H2O + 10 NADP + 5 CO2 + 5 ACP + pentadecanoyl-ACP (n-C15:0ACP) in the cytosol. b-ketoacyl synthetase (C15:0) (EC 2.3.1.41), no gene assigned.
- 10 NADPH + 15 H+ + 5 Malonyl-acyl-carrierprotein- + Iso-C6:0 ACP ⇌ 5 H2O + 10 NADP + 5 CO2 + 5 ACP + Iso-C16:0 ACP in the cytosol. b-ketoacyl synthetase (Iso-C16:0) (EC 2.3.1.41), no gene assigned.
- 10 NADPH + 15 H+ + 5 Malonyl-acyl-carrierprotein- + Iso-C7:0 ACP ⇌ 5 H2O + 10 NADP + 5 CO2 + 5 ACP + Iso-C17:0 ACP in the cytosol. b-ketoacyl synthetase (Iso-C17:0) (EC 2.3.1.41), no gene assigned.
- 12 NADPH + 18 H+ + 6 Malonyl-acyl-carrierprotein- + Fatty Acid (n-C5:0 ACP) ⇌ 6 H2O + 12 NADP + 6 CO2 + 6 ACP + heptadecanoyl-ACP (n-C17:0ACP) in the cytosol. b-ketoacyl synthetase (C17:0) (EC 2.3.1.41), no gene assigned.
- H2O + 1-octadec-11-enoyl-sn-glycerol 3-phosphate → H+ + Glycerol-3-phosphate + octadecenoate in the cytosol. Lysophospholipase L1 (2-acylglycerophosphotidate, n-C18:1) (periplasm) (EC 3.1.1.5), no gene assigned.
- Glycerol-3-phosphate + Myristoyl-ACP → ACP + 1-tetradecanoyl-sn-glycerol 3-phosphate in the cytosol. glycerol-3-phosphate acyltransferase (C14:0) (EC 2.3.1.15), no gene assigned.
- H2O + 1-tetradecanoyl-sn-glycerol 3-phosphate → H+ + Glycerol-3-phosphate + Myristic acid in the cytosol. Lysophospholipase L1 (2-acylglycerophosphotidate, n-C14:0) (periplasm) (EC 3.1.1.5), no gene assigned.
- Glycerol-3-phosphate + Palmitoyl-ACP → ACP + 1-hexadecanoyl-sn-glycerol 3-phosphate in the cytosol. glycerol-3-phosphate acyltransferase (C16:0) (EC 2.3.1.15), no gene assigned.
- Palmitoyl-ACP + 1-hexadecanoyl-sn-glycerol 3-phosphate → ACP + 1,2-dihexadecanoyl-sn-glycerol 3-phosphate in the cytosol. 1-hexadecanoyl-sn-glycerol 3-phosphate O-acyltransferase (n-C16:0) (EC 2.3.1.51), no gene assigned.
- H2O + 1-hexadecanoyl-sn-glycerol 3-phosphate → H+ + Glycerol-3-phosphate + Palmitate in the cytosol. Lysophospholipase L1 (2-acylglycerophosphotidate, n-C16:0) (periplasm) (EC 3.1.1.5), no gene assigned.
- Glycerol-3-phosphate + Hexadecenoyl-ACP → ACP + 1-hexadec-9-enoyl-sn-glycerol 3-phosphate in the cytosol. glycerol-3-phosphate acyltransferase (C16:1) (EC 2.3.1.15), no gene assigned.
- Hexadecenoyl-ACP + 1-hexadec-9-enoyl-sn-glycerol 3-phosphate → ACP + 1,2-dihexadec-9-enoyl-sn-glycerol 3-phosphate in the cytosol. 1-hexadec-7-enoyl-sn-glycerol 3-phosphate O-acyltransferase (n-C16:1) (EC 2.3.1.51), no gene assigned.
- H2O + 1-hexadec-9-enoyl-sn-glycerol 3-phosphate → H+ + Glycerol-3-phosphate + hexadecenoate in the cytosol. Lysophospholipase L1 (2-acylglycerophosphotidate, n-C16:1) (periplasm) (EC 3.1.1.5), no gene assigned.
- Glycerol-3-phosphate + Octadecanoyl-ACP → ACP + 1-octadecanoyl-sn-glycerol 3-phosphate in the cytosol. glycerol-3-phosphate acyltransferase (C18:0) (EC 2.3.1.15), no gene assigned.
- Octadecanoyl-ACP + 1-octadecanoyl-sn-glycerol 3-phosphate → ACP + 1,2-dioctadecanoyl-sn-glycerol 3-phosphate in the cytosol. 1-octadecanoyl-sn-glycerol 3-phosphate O-acyltransferase (n-C18:0) (EC 2.3.1.51), no gene assigned.
- H2O + 1-octadecanoyl-sn-glycerol 3-phosphate → H+ + Glycerol-3-phosphate + ocdca in the cytosol. Lysophospholipase L1 (2-acylglycerophosphotidate, n-C18:0) (periplasm) (EC 3.1.1.5), no gene assigned.
- Glycerol-3-phosphate + Palmitoyl-CoA → CoA + 1-hexadecanoyl-sn-glycerol 3-phosphate in the cytosol. palmitoyl-glycerol-3-phosphate O-acyltransferase (EC 2.3.1.15), no gene assigned.
- Palmitoyl-CoA + 1-hexadecanoyl-sn-glycerol 3-phosphate → CoA + 1,2-dihexadecanoyl-sn-glycerol 3-phosphate in the cytosol. palmitoyl-1-acylglycerol-3-phosphate O-acyltransferase (EC 2.3.1.51), no gene assigned.
- Myristoyl-CoA + 1-tetradecanoyl-sn-glycerol 3-phosphate → CoA + 1,2-ditetradecanoyl-sn-glycerol 3-phosphate in the cytosol. myristoyl-1-acylglycerol-3-phosphate O-acyltransferase (EC 2.3.1.51), no gene assigned.
- H2O + 1-tetradec-7-enoyl-sn-glycerol 3-phosphate → H+ + Glycerol-3-phosphate + tetradecenoate in the cytosol. Lysophospholipase L1 (2-acylglycerophosphotidate, n-C14:1) (periplasm) (EC 3.1.1.5), no gene assigned.
- ATP + CoA + H+ + tetradecenoate → PPi + AMP + Tetradecenoyl-CoA in the cytosol. fatty-acid-CoA ligase (tetradecenoate transport via vectoral Co-A coupling) (EC 6.2.1.3), no gene assigned.
- Dodecanoyl-ACP + 1-dodecanoyl-sn-glycerol 3-phosphate → ACP + 1,2-didodecanoyl-sn-glycerol 3-phosphate in the cytosol. 1-tetradecanoyl-sn-glycerol 3-phosphate O-acyltransferase (n-C12:0) (EC 2.3.1.51), no gene assigned.
- H2O + 1-dodecanoyl-sn-glycerol 3-phosphate → H+ + Glycerol-3-phosphate + ddca in the cytosol. Lysophospholipase L1 (2-acylglycerophosphotidate, n-C12:0) (periplasm) (EC 3.1.1.5), no gene assigned.
- ATP + CoA + H+ + ddca → PPi + AMP + Lauroyl-CoA in the cytosol. fatty-acid-CoA ligase (dodecanoate transport via vectoral Co-A coupling) (EC 6.2.1.3), no gene assigned.
- H2O + Glycerone-phosphate → Phosphate + H+ + Glycerone in the cytosol. Glycerone phosphate phosphohydrolase (alkaline optimum) (EC 3.1.3.1), no gene assigned.
- 2 S + Dethiobiotin → BIOT + H2S in the cytosol. Dethiobiotin:sulfur sulfurtransferase (EC 2.8.1.6), no gene assigned.
- H2O + sn-glycero-3-Phospho-1-inositol → Glycerol-3-phosphate + L-Inositol in the cytosol. sn-Glycero-3-phospho-1-inositol glycerophosphohydrolase (EC 3.1.4.44, 3.1.4.46), no gene assigned.
- H2O + S-Ribosylhomocysteine → D-Ribose + Homocysteine in the cytosol. S-(5-deoxy-D-ribos-5-yl)-L-homocysteine homocysteine-lyase (EC 4.4.1.21), no gene assigned.
- Citrate ⇌ Isocitrate in the cytosol. citrate hydro-lyase (EC 4.2.1.3), no gene assigned.
- Putrescine + Carbamoylphosphate → Phosphate + 2 H+ + N-Carbamoylputrescine in the cytosol. Carbamoyl-phosphate:putrescine carbamoyltransferase (EC 2.1.3.6), no gene assigned.
- H2O + Lactose-6-phosphate → Phosphate + H+ + LACT in the cytosol. Lactose 6-phosphate galactohydrolase (EC 3.2.1.23), no gene assigned.
- H2O + LACT → D-Glucose + Galactose in the cytosol. Lactose galactohydrolase (EC 3.2.1.108, 3.2.1.23), no gene assigned.
- beta D-Galactose ⇌ Galactose in the cytosol. aldose-1-epimerase (EC 5.1.3.3), no gene assigned.
- NADH + H+ + 2-Butenoate → NAD + Butyrate in the cytosol. butanoate:NAD+ delta2-oxidoreductase (EC 1.3.1.31), no gene assigned.
- Succinyl-CoA + Meglutol ⇌ Succinate + HMG-CoA in the cytosol. succinyl-CoA:3-hydroxy-3-methylglutarate CoA-transferase (EC 2.8.3.13), no gene assigned.
- H2O + Pyrimidine 5'-nucleotide → 3 H+ + ribose-5-phosphate + Pyrimidine in the cytosol. Pyrimidine-5'-nucleotide phosphoribo(deoxyribo)hydrolase (EC 3.2.2.10), no gene assigned.
- Phosphate + N-D-Ribosylpyrimidine ⇌ Pyrimidine + Ribose 1-phosphate in the cytosol. Pyrimidine-nucleoside:orthophosphate alpha-D-ribosyltransferase (EC 2.4.2.2), no gene assigned.
- Phosphate + H+ + Nebularine ⇌ Purine + Ribose 1-phosphate in the cytosol. Purine nucleoside:orthophosphate ribosyltransferase (EC 2.4.2.1), no gene assigned.
- NADPH + H+ + 5-Dehydroshikimate → NADP + Shikimate in the cytosol. Shikimate:NADP+ 5-oxidoreductase (EC 1.1.1.25), no gene assigned.
- NADH + H+ + Cyclopentanone → NAD + Cyclopentanol in the cytosol. Cyclopentanol:NAD+ oxidoreductase (EC 1.1.1.163), no gene assigned.
- H2O + 3-Lysolecithin → Carboxylic acid + H+ + Glycerophosphocholine in the cytosol. 2-Acyl-sn-glycero-3-phosphocholine acylhydrolase (EC 3.1.1.5), no gene assigned.
- H2O + Oleate → (R)-10-Hydroxystearate in the cytosol. (R)-10-Hydroxystearate 10-hydro-lyase (EC 4.2.1.53), no gene assigned.
- ATP + D-Hexose → ADP + D-Hexose 6-phosphate in the cytosol. ATP:D-hexose 6-phosphotransferase (EC 2.7.1.1), no gene assigned.
- H2O + D-O-Phosphoserine → Phosphate + H+ + D-Serine in the cytosol. D-O-Phosphoserine phosphohydrolase (EC 3.1.3.3), no gene assigned.
- ATP + Sorbitol → ADP + Sorbitol 6-phosphate in the cytosol. ATP:D-hexose 6-phosphotransferase (EC 2.7.1.1), no gene assigned.
- dTDPglucose ⇌ dTDP-galactose in the cytosol. dTDPglucose 4-epimerase (EC 5.1.3.2), no gene assigned.
- H2O + 3'-Ribonucleotide → Phosphate + H+ + Ribonucleoside in the cytosol. 3'-Ribonucleotide phosphohydrolase (EC 3.1.3.6), no gene assigned.
- NADPH + H+ + Palmitoylglycerone phosphate → NADP + 1-Palmitoylglycerol 3-phosphate in the cytosol. 1-Palmitoylglycerol-3-phosphate:NADP+ oxidoreductase (EC 1.1.1.101), no gene assigned.
- H2O + 2',3'-Cyclic nucleotide → Nucleoside 3'-phosphate in the cytosol. Nucleoside-2',3'-cyclic-phosphate 3'-nucleotidohydrolase (EC 3.1.4.16), no gene assigned.
- H2O + Galactosylglycerol → Glycerol + Galactose in the cytosol. Galactosylglycerol galactohydrolase (EC 3.2.1.23), no gene assigned.
- Glycerol → H2O + Lactaldehyde in the cytosol. Glycerol hydro-lyase (EC 4.2.1.30), no gene assigned.
- NAD + (S,S)-2,3-Butanediol ⇌ NADH + H+ + (S)-Acetoin in the cytosol. (S,S)-Butane-2,3-diol:NAD+ oxidoreductase (EC 1.1.1.76), no gene assigned.
- H2O + Digalactosylceramide → Galactose + Cerebroside in the cytosol. Digalactosylceramide galactohydrolase (EC 3.2.1.22), no gene assigned.
- H2O + N-Acetylmuramoyl-Ala ⇌ L-Alanine + N-Acetyl-D-muramoate in the cytosol. N-Acetylmuramoyl-Ala amidohydrolase (EC 3.5.1.28), no gene assigned.
- H2O + N-Acetylmuramoyl-Ala ⇌ L-Alanine + N-Acetylmuramate in the cytosol. N-Acetylmuramoyl-Ala amidohydrolase (EC 3.5.1.28), no gene assigned.
- H2O + Globoside → N-Acetyl-D-chondrosamine + Trihexosylceramide in the cytosol. Trihexosylceramide N-acetylhexosaminohydrolase (EC 3.2.1.52), no gene assigned.
- 3-Phospho-D-erythronate ⇌ H2O + Phosphoenol-4-deoxy-3-tetrulosonate in the cytosol. 3-Phospho-D-erythronate hydro-lyase (EC 4.2.1.11), no gene assigned.
- NADP + Phosphate + L-Glutamate1-semialdehyde ⇌ NADPH + L-Glutamyl 1-phosphate in the cytosol. (S)-4-Amino-5-oxopentanoate:NADP+ 5-oxidoreductase (EC 1.2.1.41), no gene assigned.
- H2O + Glycoprotein N-acetyl-D-glucosaminyl-phospho-D-mannose → N-Acetyl-D-glucosamine + Glycoprotein phospho-D-mannose in the cytosol. Glycoprotein-N-acetyl-D-glucosaminyl-phospho-D-mannose (EC 3.1.4.45), no gene assigned.
- H2O + Glycodeoxycholate ⇌ Glycine + Deoxycholate in the cytosol. Glycodeoxycholate amidohydrolase (EC 3.5.1.24), no gene assigned.
- Glycine + H+ + Lipoamide ⇌ CO2 + S-aminomethyldihydrolipoamide in the cytosol. glycine-cleavage complex (lipoamide), mitochondrial (EC 1.4.4.2), no gene assigned.
- Phosphate + Glycine + 2 H+ + trdrd → H2O + NH3 + Acetylphosphate + trdox in the cytosol. acetyl-phosphate ammonia:thioredoxin disulfide (EC 1.21.4.2), no gene assigned.
- H2O + trdox + Peptide-L-methionine ⇌ trdrd + Peptide-L-methionine (S)-S-oxide in the cytosol. peptide-L-methionine:thioredoxin-disulfide S-oxidoreductase (EC 1.8.4.11), no gene assigned.
- H2S2O3 + O-Acetyl-L-serine + trdrd → Acetate + Sulfite + L-Cysteine + trdox in the cytosol. cysteine synthase (Thiosulfate) (EC 4.2.99.8, 2.5.1.47, 2.5.1.49), no gene assigned.
- H2O + L-Methionine + trdox ⇌ trdrd + L-Methionine (S)-S-oxide in the cytosol. L-methionine:thioredoxin-disulfide S-oxidoreductase (EC 1.8.4.11, 1.8.4.13), no gene assigned.
- trdrd + Ribonucleoside diphosphate → H2O + 2'-Deoxyribonucleoside diphosphate + trdox in the cytosol. 2'-Deoxyribonucleoside diphosphate:oxidized-thioredoxin (EC 1.17.4.1), no gene assigned.
- H2O + trdox + Peptide-L-methionine ⇌ trdrd + Peptide-L-methionine (R)-S-oxide in the cytosol. peptide-methionine:thioredoxin-disulfide S-oxidoreductase (EC 1.8.4.12), no gene assigned.
- Ribonucleoside triphosphate + trdrd → H2O + 2'-Deoxyribonucleoside triphosphate + trdox in the cytosol. 2'-Deoxyribonucleoside triphosphate:oxydized-thioredoxin (EC 1.17.4.2), no gene assigned.
- H2O + L-Methionine + trdox ⇌ trdrd + L-Methionine (R)-S-oxide in the cytosol. L-methionine:thioredoxin-disulfide S-oxidoreductase [L-methionine (EC 1.8.4.14), no gene assigned.
- H2O + Taurodeoxycholate ⇌ Taurine + Deoxycholate in the cytosol. Taurodeoxycholate amidohydrolase (EC 3.5.1.24), no gene assigned.
- H2O + 1-Alkenylglycerophosphocholine → H+ + Glycerophosphocholine + Alkenate in the cytosol. 1-(1-Alkenyl)-sn-glycero-3-phosphocholine acylhydrolase (EC 3.1.1.5), no gene assigned.
- ATP + CoA + H+ + 3alpha,7alpha-Dihydroxy-5beta-cholestanate → PPi + AMP + 3alpha,7alpha-Dihydroxy-5beta-cholestanoyl-CoA in the cytosol. 3alpha,7alpha-Dihydroxy-5beta-cholestanate:CoA ligase (AMP-forming) (EC 6.2.1.7, 6.2.1.28), no gene assigned.
- FADH2 + 3alpha,7alpha-Dihydroxy-5beta-cholest-24-enoyl-CoA → FAD + 3alpha,7alpha-Dihydroxy-5beta-cholestanoyl-CoA in the cytosol. rxn03129 (EC 1.3.99.-), no gene assigned.
- ATP + CoA + H+ + 3alpha,7alpha,12alpha-Trihydroxy-5beta-cholestanate → PPi + AMP + 3alpha,7alpha,12alpha-Trihydroxy-5beta-cholestanoyl-CoA in the cytosol. 3alpha,7alpha,12alpha-Trihydroxy-5beta-cholestanate:CoA ligase (EC 6.2.1.7), no gene assigned.
- FADH2 + 3alpha,7alpha,12alpha-Trihydroxy-5beta-cholest-24-enoyl-CoA → FAD + 3alpha,7alpha,12alpha-Trihydroxy-5beta-cholestanoyl-CoA in the cytosol. rxn03148 (EC 1.3.99.-), no gene assigned.
- H2O + ATP + Selenomethionine ⇌ Phosphate + PPi + Se-Adenosylselenomethionine in the cytosol. ATP:L-methione S-adenosyltransferase (EC 2.5.1.6), no gene assigned.
- NADPH + H+ + GDP-4-oxo-L-rhamnose → NADP + GDP-L-rhamnose in the cytosol. dTDP-6-deoxy-L-mannose:NADP+ 4-oxidoreductase (EC 1.1.1.133), no gene assigned.
- NAD + 5beta-Cholestane-3alpha,7alpha,26-triol ⇌ NADH + H+ + 3alpha,7alpha-Dihydroxy-5beta-cholestan-26-al in the cytosol. rxn03282 (EC 1.1.1.1), no gene assigned.
- H2O + Selenocystathionine ⇌ NH3 + 2-Oxobutyrate + Selenocysteine in the cytosol. Selenocystathionine Lysteine-lyase (deaminating) (EC 4.4.1.1), no gene assigned.
- H2O + Se-Adenosylselenohomocysteine ⇌ Adenosine + Selenohomocysteine in the cytosol. Se-Adenosylselenohomocysteine hydrolase (EC 3.3.1.1), no gene assigned.
- 2 H2O + 4 H+ + Bilirubin-bisglucuronoside → 2 Glucuronate + D-Urobilinogen in the cytosol. Bilirubin beta-diglucuronide glucuronosohydrolase (EC 3.2.1.31), no gene assigned.
- 2 H2O + 6 H+ + Bilirubin-bisglucuronoside + Donor ⇌ 2 Glucuronate + D-Urobilinogen + Oxidized donor in the cytosol. Bilirubin beta-diglucuronide glucuronosohydrolase (EC 1.-.-.-, 3.2.1.31), no gene assigned.
- ATP + NH3 + Undecaprenyl-diphospho-N-acetylmuramoyl--N-acetylglucosamine-L-ala-D-glu-meso-2-6-diaminopimeloyl-D-ala-D-ala → ADP + Phosphate + H+ + Undecaprenyl-diphospho-N-acetylmuramoyl-(N-acetylglucosamine)-L-alanyl-D-glutaminyl-meso-2,6-diaminopimeloyl-D-alanyl-D-alanine in the cytosol. Undecaprenyl-diphospho-N-acetylmuramoyl-(N-acetylglucosamine)- (EC 6.3.1.2), no gene assigned.
- H2O + GA1 → Galactose + GA2 in the cytosol. Gal-beta1->3GalNAc-beta1->4Gal-beta1->4Glc-beta1->1'Cer (EC 3.2.1.23), no gene assigned.
- H2O + GA2 → N-Acetyl-D-chondrosamine + LacCer in the cytosol. beta-D-Galactosyl-1,4-beta-D-glucosylceramide (EC 3.2.1.52), no gene assigned.
- H2O + GQ1 → Neu5Ac + GT1b in the cytosol. Acylneuraminyl hydrolase (EC 3.2.1.18), no gene assigned.
- H2O + GT1b → Neu5Ac + GD1b in the cytosol. rxn03467 (EC 3.2.1.18), no gene assigned.
- trans-3-Chloro-2-propene-1-ol → 2 H+ + 3-Chloroallyl aldehyde in the cytosol. rxn03548 (EC 1.1.1.1), no gene assigned.
- cis-3-Chloro-2-propene-1-ol → 2 H+ + 3-Chloroallyl aldehyde in the cytosol. rxn03549 (EC 1.1.1.1), no gene assigned.
- Isopentenyldiphosphate + all-trans-Hexaprenyl diphosphate → PPi + all-trans-Heptaprenyl diphosphate in the cytosol. trans-hexaprenyltranstransferase (EC 2.5.1.30), no gene assigned.
- Isopentenyldiphosphate + all-trans-Heptaprenyl diphosphate → PPi + Farnesylfarnesylgeraniol in the cytosol. rxn12008 (EC 2.5.1.-), no gene assigned.
- Isopentenyldiphosphate + Farnesylfarnesylgeraniol → PPi + Solanesyl diphosphate in the cytosol. (E)-octaprenyl-diphosphate:isopentenyl-diphosphate (EC 2.5.1.11), no gene assigned.
- Isopentenyldiphosphate + Solanesyl diphosphate → PPi + all trans Decaprenyl diphosphate in the cytosol. (E)-nonaprenyl-diphosphate:isopentenyl-diphosphatenonaprenyltranstransferase (EC 2.5.1.-), no gene assigned.
- Isopentenyldiphosphate + all trans Decaprenyl diphosphate → PPi + Bactoprenyl diphosphate in the cytosol. di-trans,poly-cis-decaprenyl-diphosphate:isopentenyl-diphosphate (EC 2.5.1.31), no gene assigned.
- Undecaprenyl-diphospho-N-acetylmuramoyl--N-acetylglucosamine-L-ala-D-glu-meso-2-6-diaminopimeloyl-D-ala-D-ala + two linked disacharide pentapeptide murein units (uncrosslinked, middle of chain) ⇌ Bactoprenyl diphosphate + three linked disacharide pentapeptide murein units (uncrosslinked, middle of chain) in the cytosol. murein polymerizing transglycosylase 2 (three linked units), no gene assigned.
- three linked disacharide pentapeptide murein units (uncrosslinked, middle of chain) ⇌ 2 D-Alanine + three disacharide linked murein units (pentapeptide crosslinked tetrapeptide (A2pm->D-ala) tetrapeptide corsslinked tetrapeptide (A2pm->D-ala)) (middle of chain) in the cytosol. murein crosslinking transpeptidase 1A:(A2pm->D-ala) (periplasm), no gene assigned.
- H2O + two disacharide linked murein units, pentapeptide crosslinked tetrapeptide (A2pm->D-ala) (middle of chain) ⇌ D-Alanine + two disacharide linked murein units, tetrapeptide corsslinked tetrapeptide (A2pm->D-ala) (middle of chain) in the cytosol. murein D,D-carboxypeptidase (murein5px4p) (periplasm) (EC 3.4.16.4), no gene assigned.
- H2O + three disacharide linked murein units (pentapeptide crosslinked tetrapeptide (A2pm->D-ala) tetrapeptide corsslinked tetrapeptide (A2pm->D-ala)) (middle of chain) ⇌ D-Alanine + three disacharide linked murein units (tetrapeptide crosslinked tetrapeptide (A2pm->D-ala) & tetrapeptide corsslinked tetrapeptide (A2pm->D-ala)) (middle of chain) in the cytosol. murein D,D-carboxypeptidase (murein5px4px4p) (periplasm) (EC 3.4.16.4), no gene assigned.
- H2O + two linked disacharide pentapeptide murein units (uncrosslinked, middle of chain) ⇌ D-Alanine + two linked disacharide pentapeptide and tetrapeptide murein units (uncrosslinked, middle of chain) in the cytosol. murein D,D-carboxypeptidase (murein5p5p) (periplasm) (EC 3.4.16.4), no gene assigned.
- H2O + two linked disacharide pentapeptide and tetrapeptide murein units (uncrosslinked, middle of chain) ⇌ D-Alanine + two linked disacharide tetrapeptide murein units (uncrosslinked, middle of chain) in the cytosol. murein D,D-carboxypeptidase (murein5p4p) (periplasm) (EC 3.4.16.4), no gene assigned.
- H2O + two linked disacharide pentapeptide and tripeptide murein units (uncrosslinked, middle of chain) ⇌ D-Alanine + two linked disacharide tetrapeptide and tripeptide murein units (uncrosslinked, middle of chain) in the cytosol. murein D,D-carboxypeptidase (murein5p3p) (periplasm) (EC 3.4.16.4), no gene assigned.
- H2O + two linked disacharide tetrapeptide and tripeptide murein units (uncrosslinked, middle of chain) ⇌ D-Alanine + two linked disacharide tripeptide murein units (uncrosslinked, middle of chain) in the cytosol. murein L,D-carboxypeptidase (murein4p3p) (periplasm) (EC 3.4.17.13), no gene assigned.
- H2O + two disacharide linked murein units, pentapeptide crosslinked tetrapeptide (A2pm->D-ala) (middle of chain) ⇌ two linked disacharide pentapeptide and tetrapeptide murein units (uncrosslinked, middle of chain) in the cytosol. murein D,D-endopeptidase (murein5px4p) (periplasm), no gene assigned.
- NADH + 2 O2 + 2 NO → NAD + H+ + 2 Nitrate in the cytosol. nitric oxide, NAD(P)H2:oxygen oxidoreductase (EC 1.14.12.17), no gene assigned.
- NADPH + 2 O2 + 2 NO → NADP + H+ + 2 Nitrate in the cytosol. nitric oxide, NADPH2:oxygen oxidoreductase (EC 1.14.12.17), no gene assigned.
- H2O + 5'-Ribonucleotide → Phosphate + H+ + Ribonucleoside in the cytosol. 5'-ribonucleotide phosphohydrolase (EC 3.1.3.5), no gene assigned.
- H2O + 3-Acylpyruvate → Pyruvate + Carboxylic acid + H+ in the cytosol. 3-Acylpyruvate acylhydrolase (EC 3.7.1.5), no gene assigned.
- NADH + H+ + Ketone → NAD + Secondary alcohol in the cytosol. Secondary_alcohol:NAD+ oxidoreductase (EC 1.1.1.1), no gene assigned.
- NADPH + H+ + RCHO → NADP + 1-Alcohol in the cytosol. primary_alcohol:NADP+ oxidoreductase (EC 1.1.1.2, 1.1.1.71), no gene assigned.
- H2O + Phosphate monoester → Phosphate + Alcohol + H+ in the cytosol. Orthophosphoric-monoester phosphohydrolase (alkaline optimum) (EC 3.1.3.1, 3.1.3.2), no gene assigned.
- 2 S-Adenosyl-L-methionine + S + Dethiobiotin → 2 L-Methionine + BIOT + 2 5'-Deoxyadenosine in the cytosol. Dethiobiotin:sulfur sulfurtransferase (EC 2.8.1.6), no gene assigned.
- S-Adenosyl-L-methionine + Dihydroflavodoxin + [Formate C-acetyltransferase]-glycine ⇌ L-Methionine + 5'-Deoxyadenosine + Flavodoxin semiquinone + [Formate C-acetyltransferase]-glycin-2-yl radical in the cytosol. Formate acetyltransferase-glycine (EC 1.97.1.4), no gene assigned.
- 2 H2O + Lecithin → 2 Carboxylic acid + 2 H+ + Glycerophosphocholine in the cytosol. 2-Lysophosphatidylcholine acylhydrolase (EC 3.1.1.5), no gene assigned.
- O2 + (S)-2-Hydroxyacid → H2O2 + 2-Oxo acid in the cytosol. (S)-2-Hydroxy-acid:oxygen 2-oxidoreductase (EC 1.1.3.15), no gene assigned.
- NADH + NH3 + 2-Oxo acid → H2O + NAD + alpha-Amino acid in the cytosol. rxn05778 (EC 1.4.1.1, 1.4.1.2, 1.4.1.3, 1.4.1.4, 1.4.1.5, 1.4.1.7, 1.4.1.8, 1.4.1.9, 1.4.1.10, 1.4.1.12, 1.4.1.15, 1.4.1.19, 1.4.1.20), no gene assigned.
- NADPH + NH3 + 2-Oxo acid → H2O + NADP + alpha-Amino acid in the cytosol. rxn05779 (EC 1.4.1.1, 1.4.1.2, 1.4.1.3, 1.4.1.4, 1.4.1.5, 1.4.1.7, 1.4.1.8, 1.4.1.9, 1.4.1.10, 1.4.1.12, 1.4.1.15, 1.4.1.19, 1.4.1.20), no gene assigned.
- H2O + Triglyceride → Carboxylic acid + H+ + 1,2-Diacyl-sn-glycerol in the cytosol. triacylglycerol acylhydrolase (EC 3.1.1.3, 3.1.1.34, 3.1.1.79), no gene assigned.
- H2O + 1,2-Diacyl-sn-glycerol → Carboxylic acid + H+ + 2-Glyceride in the cytosol. 1,2-Diacyl-sn-glycerol acylhydrolase (EC 3.1.1.3), no gene assigned.
- 1-Phosphatidyl-myo-inositol ⇌ D-myo-Inositol 1,2-cyclic phosphate + 1,2-Diacyl-sn-glycerol in the cytosol. 1-Phosphatidyl-D-myo-inositol inositolphosphohydrolase (EC 4.6.1.13), no gene assigned.
- NADH + H+ + trans-2,3-Dehydroacyl-[acyl-carrier protein] → NAD + Acyl-[acyl-carrier protein] in the cytosol. acyl-[acyl-carrier-protein]:NAD+ oxidoreductase (EC 1.3.1.9), no gene assigned.
- NADH + H+ + Q → NAD + QH2 in the cytosol. NADH:ubiquinone oxidoreductase (EC 1.6.5.3), no gene assigned.
- S-Adenosyl-L-methionine + DNA adenine → S-Adenosyl-homocysteine + H+ + DNA 6-methylaminopurine in the cytosol. rxn06285 (EC 2.1.1.72), no gene assigned.
- tRNA uridine → tRNA pseudouridine in the cytosol. tRNA-uridine uracilmutase (EC 5.4.99.12), no gene assigned.
- H2O + alpha-L-Fucoside → Alcohol + L-Fucose in the cytosol. alpha-L-fucoside fucohydrolase (EC 3.2.1.51), no gene assigned.
- (R)-3-Hydroxyacyl-CoA ⇌ H2O + cis-2,3-Dehydroacyl-CoA in the cytosol. (3R)-3-Hydroxyacyl-CoA hydro-lyase (EC 4.2.1.17), no gene assigned.
- H2O + ADP-D-ribosyl-[dinitrogen reductase] ⇌ ADP-D-ribose + [Dinitrogen reductase] in the cytosol. ADP-D-ribosyl-[dinitrogen reductase] ADPribosylhydrolase (EC 3.2.2.24), no gene assigned.
- H2O + GM3 → Neu5Ac + LacCer in the cytosol. rxn06394 (EC 3.2.1.18), no gene assigned.
- Base Q + tRNA guanine → H+ + Guanine + tRNA queuine in the cytosol. tRNA-guanine:queuine tRNA-ribosyltransferase (EC 2.4.2.29), no gene assigned.
- H2O + Monoamide of a dicarboxylic acid → NH3 + Dicarboxylate in the cytosol. Monoamide of a dicarboxylic acid amidohydrolase (EC 3.5.1.3), no gene assigned.
- H2O + (S)-2-Haloacid ⇌ 2 H+ + Halide + (R)-2-Hydroxyacid in the cytosol. (S)-2-haloacid halidohydrolase (EC 3.8.1.2, 3.8.1.10), no gene assigned.
- H2O + Monocarboxylic acid amide → NH3 + Carboxylic acid in the cytosol. Monocarboxylic acid amide amidohydrolase (EC 3.5.1.4), no gene assigned.
- NAD + Protein dithiol → NADH + H+ + Protein disulfide in the cytosol. NADH:protein-disulfide oxidoreductase (EC 1.8.1.8), no gene assigned.
- NADP + Protein dithiol ⇌ NADPH + H+ + Protein disulfide in the cytosol. NADPH:protein-disulfide oxidoreductase (EC 1.8.1.8), no gene assigned.
- UDP-glucose + (Glycerophosphate)n ⇌ UDP + alpha-D-Glucosylpoly(glycerol phosphate) in the cytosol. UDPglucose:poly(glycerol-phosphate) alpha-D-glucosyltransferase (EC 2.4.1.52), no gene assigned.
- GDP-L-fucose + beta-D-Galactosyl-R ⇌ GDP + alpha-L-Fucosyl-1,2-beta-D-galactosyl-R in the cytosol. GDP-L-fucose:beta-D-galactosyl-R 2-fucosyltransferase (EC 2.4.1.69), no gene assigned.
- H2O + S-(2-Hydroxyacyl)glutathione → GSH + 2-Hydroxy carboxylate in the cytosol. S-(2-Hydroxyacyl)glutathione hydrolase (EC 3.1.2.6), no gene assigned.
- 2 GSH + 2 H+ + Arsenate ⇌ H2O + Oxidized glutathione + Arsenite in the cytosol. arsenate reductase (EC 1.20.4.1), no gene assigned.
- H2O + N-Substituted aminoacyl-tRNA → H+ + tRNA + N-Substituted amino acid in the cytosol. Aminoacyl-tRNA aminoacylhydrolase (EC 3.1.1.29), no gene assigned.
- H2O + DGDG → Galactose + MGDG in the cytosol. Digalactosyl-diacylglycerol galactohydrolase (EC 3.2.1.22), no gene assigned.
- H2O + GD1a → Neu5Ac + GM1 in the cytosol. rxn06760 (EC 3.2.1.18), no gene assigned.
- H2O + GM1 → Galactose + GM2 in the cytosol. D-Galactosyl-N-acetyl-D-galactosaminyl-(N-acetylneuraminyl)-D- (EC 3.2.1.23), no gene assigned.
- H2O + GM2 → Neu5Ac + GA2 in the cytosol. rxn06752 (EC 3.2.1.18), no gene assigned.
- H2O + Cyanoglycoside → D-Glucose + Cyanohydrin in the cytosol. Cyanoglycoside glucohydrolase (EC 3.2.1.21), no gene assigned.
- cis-3-Chloro-2-propene-1-ol → 2 H+ + cis-3-Chloroallyl aldehyde in the cytosol. rxn06889 (EC 1.1.1.1), no gene assigned.
- H2O + Formyl-L-methionyl peptide ⇌ Formate + H+ + Methionyl peptide in the cytosol. Formyl-L-methionyl peptide amidohydrolase (EC 3.5.1.88), no gene assigned.
- 2 H+ + O2- + Reduced rubredoxin ⇌ H2O2 + Oxidized rubredoxin in the cytosol. rubredoxin:superoxide oxidoreductase (EC 1.15.1.2), no gene assigned.